Cardiolipin Biosynthesis CL(13:0/13:0/i-15:0/18:0) (SMP0303378)

Organism: Mus musculus
Category: Metabolite Pathway / Metabolic

Description:
Cardiolipin (CL) is an important component of the inner mitochondrial membrane where it constitutes about 20% of the total lipid composition. It is essential for the optimal function of numerous enzymes that are involved in mitochondrial energy metabolism (Wikipedia). Cardiolipin biosynthesis occurs mainly in the mitochondria, but there also exists an alternative synthesis route for CDP-diacylglycerol that takes place in the endoplasmic reticulum. This second route may supplement this pathway. All membrane-localized enzymes are coloured dark green in the image. First, dihydroxyacetone phosphate (or glycerone phosphate) from glycolysis is used by the cytosolic enzyme glycerol-3-phosphate dehydrogenase [NAD(+)] to synthesize sn-glycerol 3-phosphate. Second, the mitochondrial outer membrane enzyme glycerol-3-phosphate acyltransferase esterifies an acyl-group to the sn-1 position of sn-glycerol 3-phosphate to form 1-acyl-sn-glycerol 3-phosphate (lysophosphatidic acid or LPA). Third, the enzyme 1-acyl-sn-glycerol-3-phosphate acyltransferase converts LPA into phosphatidic acid (PA or 1,2-diacyl-sn-glycerol 3-phosphate) by esterifying an acyl-group to the sn-2 position of the glycerol backbone. PA is then transferred to the inner mitochondrial membrane to continue cardiolipin synthesis. Fourth, magnesium-dependent phosphatidate cytidylyltransferase catalyzes the conversion of PA into CDP-diacylglycerol. Fifth, CDP-diacylglycerol--glycerol-3-phosphate 3-phosphatidyltransferase synthesizes phosphatidylglycerophosphate (PGP). Sixth, phosphatidylglycerophosphatase and protein-tyrosine phosphatase dephosphorylates PGP to form phosphatidylglycerol (PG). Last, cardiolipin synthase catalyzes the synthesis of cardiolipin by transferring a phosphatidyl group from a second CDP-diacylglycerol to PG. It requires a divalent metal cation cofactor.

Proteins:
Glycerol-3-phosphate dehydrogenase [NAD(+)], cytoplasmic (Gpd1, P13707); Glycerol-3-phosphate dehydrogenase [NAD(+)], cytoplasmic (Gpd1, Q5DTS5); 1-Acyl-sn-glycerol-3-phosphate acyltransferase epsilon (Agpat5, Q9D1E8); 1-acyl-sn-glycerol-3-phosphate acyltransferase epsilon (Agpat5, Q8CGN6); Phosphatidate cytidylyltransferase 2 (Cds2, Q99L43); Phosphatidate cytidylyltransferase 2 (Cds2, Q6NSU1); CDP-diacylglycerol--glycerol-3-phosphate 3-phosphatidyltransferase, mitochondrial (Pgs1, Q8BHF7); CDP-diacylglycerol--glycerol-3-phosphate 3-phosphatidyltransferase, mitochondrial (Pgs1, Q8R4R7); Phosphatidylglycerophosphatase and protein-tyrosine phosphatase 1 (Ptpmt1, Q66GT5); Phosphatidylglycerophosphatase and protein-tyrosine phosphatase 1 (Ptpmt1, Q9D622); Glycerol-3-phosphate acyltransferase; Cardiolipin synthase

Genes in the diagram:
Gpam, Crls1

Metabolites:
Coenzyme A; Cytidine monophosphate; Cytidine triphosphate; Dihydroxyacetone phosphate; Glycerol 3-phosphate; Hydrogen Ion; NAD; NADH; PG(16:0/16:0); Phosphate; Pyrophosphate; Tridecanoyl-CoA; Water

Reactions among these elements:
1. Dihydroxyacetone phosphate + NADH => Glycerol 3-phosphate + NAD; enzyme: Glycerol-3-phosphate dehydrogenase [NAD(+)], cytoplasmic (Gpd1)

References:
PMID 3027100, PMID 3755721, PMID 3015943, PMID 1721057, PMID 16682971, PMID 16141072